Gut microbiome atlas model msp_0482: Amino sugar and nucleotide sugar metabolism
Organism: Mitsuokella multacida (metagenomic species pangenome msp_0482)
15 reactions.
The model file names no subsystems; reactions are grouped by the subsystem or pathway that their identifiers have in BiGG, VMH, KEGG or MetaCyc, so a group may be only a fragment of its pathway.

1. Hexosaminidase, EC 3.2.1.52
   H2O + Chitobiose -> 2 N-Acetyl-D-glucosamine  (cytosol)

2. ATP:D-glucosamine phosphotransferase, EC 2.7.1.1, 2.7.1.8
   ATP + GLUM -> ADP + D-Glucosamine phosphate  (cytosol)

3. D-Glucosamine-6-phosphate ketol-isomerase(deaminating), EC 3.5.99.6
   H2O + D-Glucosamine phosphate <-> NH3 + D-fructose-6-phosphate  (cytosol)

4. D-Glucosamine 1-phosphate 1,6-phosphomutase, EC 5.4.2.10, 5.4.2.2
   D-Glucosamine1-phosphate <-> D-Glucosamine phosphate  (cytosol)

5. Acetyl-CoA:D-glucosamine-1-phosphate N-acetyltransferase, EC 2.3.1.157, 2.3.1.4
   Acetyl-CoA + D-Glucosamine1-phosphate -> CoA + H+ + N-Acetyl-D-glucosamine1-phosphate  (cytosol)

6. UTP:N-acetyl-alpha-D-glucosamine-1-phosphate uridylyltransferase, EC 2.7.7.23
   UTP + N-Acetyl-D-glucosamine1-phosphate <-> PPi + UDP-N-acetylglucosamine  (cytosol)

7. UDP-N-acetyl-D-glucosamine 2-epimerase, EC 5.1.3.14
   UDP-N-acetylglucosamine <-> UDP-N-acetyl-D-mannosamine  (cytosol)

8. rxn01953, EC 3.1.4.-, 5.1.3.14
   H2O + UDP-N-acetyl-D-mannosamine -> UDP + N-Acetyl-D-mannosamine  (cytosol)

9. ATP:N-acyl-D-mannosamine 6-phosphotransferase, EC 2.7.1.60
   ATP + N-Acetyl-D-mannosamine -> ADP + N-Acetylmannosamine 6-phosphate  (cytosol)

10. Phosphoenolpyruvate:UDP-N-acetyl-D-glucosamine, EC 2.5.1.7
   UDP-N-acetylglucosamine + Phosphoenolpyruvate <-> Phosphate + H+ + UDP-N-acetylglucosamine enolpyruvate  (cytosol)

11. UDP-N-acetylmuramate:NADP+ oxidoreductase, EC 1.1.1.158
   NADH + H+ + UDP-N-acetylglucosamine enolpyruvate -> NAD + UDP-MurNAc  (cytosol)

12. UDP-N-acetylmuramate:NADP+ oxidoreductase, EC 1.1.1.158
   NADPH + H+ + UDP-N-acetylglucosamine enolpyruvate -> NADP + UDP-MurNAc  (cytosol)

13. rxn04703, EC 1.1.1.-
   H2O + 2 NAD + UDP-N-acetyl-D-galactosamine -> 2 NADH + 3 H+ + UDP-N-acetyl-D-galactosaminuronic acid  (cytosol)

14. N-acetylmuramate 6-phosphate hydrolase, EC 4.2.1.126
   H2O + MurNAc 6-phosphate -> D-Lactate + N-Acetyl-D-glucosamine 6-phosphate  (cytosol)

15. N-Acetyl-D-glucosamine-6-phosphate amidohydrolase, EC 3.5.1.25
   H2O + N-Acetyl-D-glucosamine 6-phosphate -> Acetate + D-Glucosamine phosphate  (cytosol)